Valine, leucine, and isoleucine metabolism in an organism or community that the file does not name
Subsystem of 868_or_mb1_mdr_rdr_dp_mb2_lib_bz_fix (JorgeAEP/JorgeEspejel_MasterThesis), a genome-scale metabolic model of an organism or community that the file does not name. It holds 26 reactions and 28 genes.
The model file names no subsystems; reactions are grouped by the subsystem or pathway that their identifiers have in BiGG, VMH, KEGG or MetaCyc, so a group may be only a fragment of its pathway.

reaction | equation | compartment | EC | gene rule | PMID
3AIBT2: L 3 aminoisobutyrate transaminase | L-Alanine + (S)-Methylmalonate semialdehyde <-> L-3-Amino-isobutanoate + Pyruvate | cytosol | - | NCJNGA_03533 | -
ACHBS: 2-aceto-2-hydroxybutanoate synthase | 2-Oxobutanoate + H+ + Pyruvate -> (S)-2-Aceto-2-hydroxybutanoate + CO2 | cytosol | 2.2.1.6 | NCJNGA_01919 or NCJNGA_01920 or NCJNGA_02202 or NCJNGA_03791 or (NCJNGA_02202 and NCJNGA_02203) | -
KARA2: Ketol-acid reductoisomerase (2-Acetolactate) | (S)-2-Aceto-2-hydroxybutanoate + H+ + NADPH <-> (R)-2,3-Dihydroxy-3-methylpentanoate + NADP+ | cytosol | 1.1.1.86 | NCJNGA_02204 | -
DHAD2: Dihydroxy-acid dehydratase (2,3-dihydroxy-3-methylpentanoate) | (R)-2,3-Dihydroxy-3-methylpentanoate -> (S)-3-Methyl-2-oxopentanoate + H2O | cytosol | 4.2.1.9 | NCJNGA_02785 or NCJNGA_02862 | -
ILEDHr_1: Valine dehydrogenase | H2O + L-Isoleucine + NAD+ <-> (S)-3-Methyl-2-oxopentanoate + H+ + NADH + Ammonium | cytosol | - | NCJNGA_03674 | -
ILETA: Isoleucine transaminase | 2-Oxoglutarate + L-Isoleucine <-> (S)-3-Methyl-2-oxopentanoate + L-Glutamate | cytosol | 2.6.1.42 | NCJNGA_00875 | -
LEUTA: Leucine transaminase | 2-Oxoglutarate + L-Leucine <-> 4-Methyl-2-oxopentanoate + L-Glutamate | cytosol | 2.6.1.42, 2.6.1.6, 2.6.1.67 | NCJNGA_00875 | -
LEUTAi: Leucine transaminase (irreversible) | 4-Methyl-2-oxopentanoate + L-Glutamate -> 2-Oxoglutarate + L-Leucine | cytosol | 2.6.1.42, 2.6.1.6, 2.6.1.67 | NCJNGA_00899 | -
LLEUDr: L leucine dehydrogenase | H2O + L-Leucine + NAD+ <-> 4-Methyl-2-oxopentanoate + H+ + NADH + Ammonium | cytosol | 1.4.1.9 | NCJNGA_03674 | -
ACLS: Acetolactate synthase | H+ + 2 Pyruvate -> (S)-2-Acetolactate + CO2 | cytosol | 2.2.1.6 | NCJNGA_01919 or NCJNGA_01920 or NCJNGA_02202 or NCJNGA_03791 or NCJNGA_04939 or (NCJNGA_02202 and NCJNGA_02203) | -
KARA1: Ketol-acid reductoisomerase (2,3-dihydroxy-3-methylbutanoate) | (R)-2,3-Dihydroxy-3-methylbutanoate + NADP+ <-> (S)-2-Acetolactate + H+ + NADPH | cytosol | 1.1.1.383, 1.1.1.86 | NCJNGA_02204 | -
VPAMTr: Valine-pyruvate aminotransferase | 3-Methyl-2-oxobutanoate + L-Alanine <-> Pyruvate + L-Valine | cytosol | 2.6.1.66 | NCJNGA_01131 or NCJNGA_03424 | -
VALDHr: Valine dehydrogenase | H2O + NAD+ + L-Valine <-> 3-Methyl-2-oxobutanoate + H+ + NADH + Ammonium | cytosol | 1.4.1.23, 1.4.1.9 | NCJNGA_03674 | -
IPPS: 2-isopropylmalate synthase | 3-Methyl-2-oxobutanoate + Acetyl-CoA + H2O -> 3-Carboxy-3-hydroxy-4-methylpentanoate + CoA + H+ | cytosol | 2.3.3.13 | NCJNGA_02206 or NCJNGA_02207 | -
IPPMIb: 2-isopropylmalate hydratase | 2-Isopropylmaleate + H2O <-> 3-Carboxy-3-hydroxy-4-methylpentanoate | cytosol | 4.2.1.33 | NCJNGA_01998 or NCJNGA_01999 or (NCJNGA_01998 and NCJNGA_01999) or (NCJNGA_03057 and NCJNGA_03058) | -
3HBCOAHL: 3-hydroxyisobutyryl-CoA hydrolase | (S)-3-Hydroxyisobutyryl-CoA + H2O -> 3-Hydroxy-2-methylpropanoate + CoA + H+ | cytosol | 3.1.2.4 | NCJNGA_03560 | -
ACOADH2: Acyl CoA dehydrogenase  isobutyryl CoA | 2 Isobutyryl-CoA + O2 -> 2 2-Methylprop-2-enoyl-CoA + 2 H2O | cytosol | 1.3.99.2 | - | -
DHAD1: Dihydroxy-acid dehydratase (2,3-dihydroxy-3-methylbutanoate) | (R)-2,3-Dihydroxy-3-methylbutanoate -> 3-Methyl-2-oxobutanoate + H2O | cytosol | 4.2.1.9 | NCJNGA_02785 or NCJNGA_02862 | -
IPMD: 3-isopropylmalate dehydrogenase | 3-Carboxy-2-hydroxy-4-methylpentanoate + NAD+ -> 3-Carboxy-4-methyl-2-oxopentanoate + H+ + NADH | cytosol | 1.1.1.85 | NCJNGA_03059 or NCJNGA_05019 | -
OMCDC: 2-Oxo-4-methyl-3-carboxypentanoate decarboxylation | 3-Carboxy-4-methyl-2-oxopentanoate + H+ -> 4-Methyl-2-oxopentanoate + CO2 | cytosol | 1.1.1.85 | none (spontaneous) | -
IPPMIa: 3-isopropylmalate dehydratase | 3-Carboxy-2-hydroxy-4-methylpentanoate <-> 2-Isopropylmaleate + H2O | cytosol | 4.2.1.33 | NCJNGA_01998 or NCJNGA_01999 or (NCJNGA_01998 and NCJNGA_01999) or (NCJNGA_03057 and NCJNGA_03058) | -
IVCS: Isovaleryl CoA synthetase | 3-Methylbutanoic acid + ATP + CoA -> AMP + Isovaleryl-CoA + Diphosphate | cytosol | - | NCJNGA_05014 | -
MB2CFO | FAD + 2-methylbutanoyl-CoA -> FADH2 + 4 H+ + Trans-2-Methylbut-2-enoyl-CoA | cytosol | - | NCJNGA_03833 | -
MMSAD1: Methylmalonate semialdehyde dehydrogenase | 2-Methyl-3-oxopropanoate + CoA + NAD+ -> CO2 + NADH + Propanoyl-CoA | cytosol | 1.2.1.27 | NCJNGA_00784 | -
THRD_L: L-threonine deaminase | L-Threonine -> 2-Oxobutanoate + Ammonium | cytosol | 4.3.1.19 | NCJNGA_01572 or NCJNGA_01919 | -
ilvg: Isoleucine biosynthesi step i | 2-Oxobutanoate + Hydroxy ethyl Thiamin diphosphate -> (S)-2-Aceto-2-hydroxybutanoate + Thiamine diphosphate | cytosol | - | NCJNGA_02202 or NCJNGA_03791 | -